One subsystem of Eubacterium_ramulus_ATCC_29099_SEED_model (Waschina/gapseqEval), a genome-scale metabolic model of Eubacterium ramulus ATCC 29099: 6 reactions and 1 gene.
The model file names no subsystems; reactions are grouped by the subsystem or pathway that their identifiers have in BiGG, VMH, KEGG or MetaCyc, so a group may be only a fragment of its pathway.

- Acetyl-CoA + Hexanoyl-CoA <-> CoA + 3-Oxooctanoyl-CoA in the cytosol_0. Hexanoyl-CoA:acetyl-CoA C-acyltransferase (EC 2.3.1.16), encoded by fig|1256908.6.peg.3474.
- Acetyl-CoA + Octanoyl-CoA <-> CoA + 3-Oxodecanoyl-CoA in the cytosol_0. Octanoyl-CoA:acetyl-CoA C-acyltransferase (EC 2.3.1.16), encoded by fig|1256908.6.peg.3474.
- Acetyl-CoA + Myristoyl-CoA <-> CoA + 3-Oxopalmitoyl-CoA in the cytosol_0. myristoyl-CoA:acetylCoA C-myristoyltransferase (EC 2.3.1.155, 2.3.1.16), encoded by fig|1256908.6.peg.3474.
- Acetyl-CoA + Decanoyl-CoA <-> CoA + 3-Oxododecanoyl-CoA in the cytosol_0. Decanoyl-CoA:acetyl-CoA C-acyltransferase (EC 2.3.1.16), encoded by fig|1256908.6.peg.3474.
- Acetyl-CoA + Butyryl-CoA <-> CoA + 3-Oxohexanoyl-CoA in the cytosol_0. butanoyl CoA acetyl CoA C butanoyltransferase (EC 2.3.1.16, 2.3.1.9), encoded by fig|1256908.6.peg.3474 or fig|1256908.6.peg.3474.
- Acetyl-CoA + Lauroyl-CoA <-> CoA + 3-Oxotetradecanoyl-CoA in the cytosol_0. Lauroyl-CoA:acetyl-CoA C-acyltransferase (EC 2.3.1.16), encoded by fig|1256908.6.peg.3474.

Subsystem: Fatty acid elongation